Reactions with no subsystem in Bacillus anthracis str. Ames (part 1 of 3)
Subsystem of Bacillus anthracis str. Ames (ModelSEED/ProjectNotebooks), a genome-scale metabolic model of Bacillus anthracis str. Ames. It holds 425 reactions and 296 genes.

1. 4-amino-5-hydroxymethyl-2-methylpyrimidine synthetase
   H2O + AIR <=> 0.5 O2 + 2 H+ + Toxopyrimidine + Phosphate + Glycolaldehyde  (cytosol)
   Genes: peg_5059

2. teichuronic acid (n=45), unlinked, GalNAc-GlcA repeated
   45 UDP-N-acetyl-D-galactosamine + 45 UDPglucuronate <=> 45 H+ + teichuronic acid (GlcA + GalNac, 45 repeating unit) + 45 UMP + 45 UDP  (cytosol)
   Genes: peg_1491

3. TECA4S
   30 UDP-N-acetyl-D-galactosamine + H2O + 30 UDP-glucose <=> tcam + 30 UMP + 30 UDP  (cytosol)
   Genes: INITIAL

4. Biomass
   1.0725e-05 Phosphatidylglycerol dioctadecanoyl + 1.57353e-06 glycerol teichoic acid (n=45), linked, unsubstituted + 4.03551e-05 Co2+ + 5.37461e-06 Tetrahydrofolate + 4.2517e-05 fe3 + 6.66933e-06 ACP + 1.11259e-05 Dianteisoheptadecanoylphosphatidylglycerol + 3.04081e-06 FAD + 5.20996e-06 5-Methyltetrahydrofolate + 6.80272e-05 Cl- + 1.55164e-06 Anteisoheptadecanoyllipoteichoic acid (n=24), linked, glucose substituted + 6.33232e-06 Riboflavin + 6.6387e-06 Peptidoglycan polymer (n subunits) + 2.08988e-06 Anteisoheptadecanoyllipoteichoic acid (n=24), linked, D-alanine substituted + 8.40653e-07 glycerol teichoic acid (n=45), linked, glucose substituted + 3.11643e-06 CoA + 5.62873e-06 TPP + 3.39167e-06 2-Demethylmenaquinone 8 + 5.93754e-06 CDP + 3.27955e-06 Ubiquinone-8 + 1.13852e-06 glycerol teichoic acid (n=45), linked, D-ala substituted + 1.42401e-05 Bactoprenyl diphosphate + 2.48016e-05 Sulfate + 2.08063e-06 Stearoyllipoteichoic acid (n=24), linked, D-alanine substituted + 5.9673e-06 S-Adenosyl-L-methionine + 6.88137e-06 AMP + 5.39898e-06 GDP + 1.50789e-06 Calomide + 1.38621e-06 Stearoyllipoteichoic acid (n=24), linked, N-acetyl-D-glucosamine + 3.32535e-06 Menaquinone 8 + 2.08988e-06 Isoheptadecanoyllipoteichoic acid (n=24), linked, D-alanine substituted + 5.0551e-06 10-Formyltetrahydrofolate + 1.15902e-05 Diisoheptadecanoylphosphatidylethanolamine + 1.11259e-05 Diisoheptadecanoylphosphatidylglycerol + 9.86497e-07 tcam + 3.21316e-06 NADP + 1.54653e-06 Stearoyllipoteichoic acid (n=24), linked, glucose substituted + 4.329e-05 Mn2+ + 5.95238e-05 Ca2+ + 0.05 mRNA + 1.60875e-05 Spermidine + 5.92698e-06 Anteisoheptadecanoylcardiolipin (B. subtilis) + 1.15902e-05 Dianteisoheptadecanoylphosphatidylethanolamine + 1.35281e-05 PPi + 2.84803e-06 Stearoyllipoteichoic acid (n=24), linked, unsubstituted + 1.11557e-05 phosphatidylethanolamine dioctadecanoyl + 6.10501e-05 K+ + 7.39426e-06 CMP + 1.55164e-06 Isoheptadecanoyllipoteichoic acid (n=24), linked, glucose substituted + 2.8654e-06 Isoheptadecanoyllipoteichoic acid (n=24), linked, unsubstituted + 1.39031e-06 Isoheptadecanoyllipoteichoic acid (n=24), linked, N-acetyl-D-glucosamine + 3.5966e-06 NAD + 40 H2O + 4.57875e-06 GTP + 40 ATP + 9.67867e-06 Pyridoxal phosphate + 3.663e-05 Zn2+ + 9.92063e-05 Mg + 4.96032e-06 CTP + 3.77929e-05 Cu2+ + 0.025 DNA + 5.92698e-06 Isoheptadecanoylcardiolipin (B. subtilis) + 2.8654e-06 Anteisoheptadecanoyllipoteichoic acid (n=24), linked, unsubstituted + 0.5 Protein + 4.2517e-05 Fe2+ + 1.39031e-06 Anteisoheptadecanoyllipoteichoic acid (n=24), linked, N-acetyl-D-glucosamine + 6.57722e-06 GMP + 5.69995e-06 Stearoylcardiolipin (B. subtilis) => 6.66933e-06 apo-ACP + 1.01914e-05 Peptidoglycan polymer (n-1 subunits) + 40 H+ + 1.50789e-06 Cobinamide + 40 Phosphate + 40 ADP + 1.50789e-06 Dimethylbenzimidazole + Biomass  (cytosol)
   Genes: BOF

5. Peptidoglycan subunit synthesis
   Peptidoglycan polymer (n-1 subunits) + Undecaprenyl-diphospho-N-acetylmuramoyl--N-acetylglucosamine-L-ala-D-glu-meso-2-6-diaminopimeloyl-D-ala-D-ala <=> Bactoprenyl diphosphate + Peptidoglycan polymer (n subunits)  (cytosol)
   Genes: peg_1450 or peg_991 or peg_1356 or peg_5202 or peg_2156

6. Teichoic acid (D-alanine substituted) export, EC 3.6.3.40
   Peptidoglycan polymer (n-1 subunits) + Prenol-45n teichoic acid-alanine substituted <=> glycerol teichoic acid (n=45), linked, D-ala substituted + Undecaprenylphosphate  (cytosol)
   Genes: peg_5097 and peg_5098

7. Teichoic acid (glucose substituted) export, EC 3.6.3.40
   Peptidoglycan polymer (n-1 subunits) + Prenol-45n teichoic acid-glucose substituted <=> Undecaprenylphosphate + glycerol teichoic acid (n=45), linked, glucose substituted  (cytosol)
   Genes: peg_5097 and peg_5098

8. Teichoic acid (unsubstituted) export, EC 3.6.3.40
   Peptidoglycan polymer (n-1 subunits) + Prenol-45n teichoic acid <=> glycerol teichoic acid (n=45), linked, unsubstituted + Undecaprenylphosphate  (cytosol)
   Genes: peg_5097 and peg_5098

9. Salicin 6-phosphate glucohydrolase
   H2O + Salicin-6P <=> Saligenin + D-glucose-6-phosphate  (cytosol)
   Genes: peg_5037

10. D-Glucose-6-phosphate ketol-isomerase, EC 5.3.1.9
   D-glucose-6-phosphate <=> D-fructose-6-phosphate  (cytosol)
   Genes: peg_4744

11. D-Mannose-6-phosphate ketol-isomerase, EC 5.3.1.8
   D-mannose-6-phosphate <=> D-fructose-6-phosphate  (cytosol)
   Genes: peg_2742

12. ATP:D-fructose 6-phosphotransferase, EC 2.7.1.1, 2.7.1.4
   D-Fructose + ATP <=> ADP + D-fructose-6-phosphate  (cytosol)
   Genes: peg_704

13. Arbutin 6-phosphate glucohydrolase, EC 3.2.1.86
   H2O + Arbutin-6P <=> Quinol + D-glucose-6-phosphate  (cytosol)
   Genes: peg_5037

14. 6-Phospho-beta-D-glucosyl-(1,4)-D-gluxose glucohydrolase, EC 3.2.1.86
   cellobiose 6-phoshate + H2O <=> D-glucose-6-phosphate + D-Glucose  (cytosol)
   Genes: peg_5037

15. Isomaltose 6-alpha-D-glucanohydrolase, EC 3.2.1.10
   H2O + Brachiose <=> 2 D-Glucose  (cytosol)
   Genes: peg_3894

16. Maltodextrin glucosidase (maltoheptaose)
   H2O + Maltoheptaose <=> Maltohexaose + D-Glucose  (cytosol)
   Genes: peg_3894

17. Maltodextrin glucosidase (maltotetraose)
   Maltotetraose + H2O <=> Amylotriose + D-Glucose  (cytosol)
   Genes: peg_3894

18. Maltodextrin glucosidase (maltohexaose)
   Maltohexaose + H2O <=> Maltopentaose + D-Glucose  (cytosol)
   Genes: peg_3894

19. Maltodextrin glucosidase (maltopentaose)
   Maltopentaose + H2O <=> Maltotetraose + D-Glucose  (cytosol)
   Genes: peg_3894

20. Lactose galactohydrolase, EC 3.2.1.108, 3.2.1.23
   LACT + H2O <=> Galactose + D-Glucose  (cytosol)
   Genes: peg_256

21. Glycolate oxidase
   Ubiquinone-8 + Glycolate <=> Glyoxalate + Ubiquinol-8  (cytosol)
   Genes: peg_1203

22. aldehyde dehydrogenase (glyoxylate, NAD)
   Glyoxalate + H2O + NAD <=> 2 H+ + Oxalate + NADH  (cytosol)
   Genes: peg_1192 or peg_3307

23. Maltodextrin glucosidase (dextrin)
   Dextrin + 5 H2O => 6 D-Glucose  (cytosol)
   Genes: peg_3894

24. isohexadecanoyl-cardiolipin synthase
   2 Diisohexadecanoylphosphatidylglycerol <=> Glycerol + Isohexadecanoylcardiolipin (B. subtilis)  (cytosol)
   Genes: peg_584 or peg_1884 or peg_1107 or peg_5175 or peg_1649

25. Glycerophosphodiester phosphodiesterase (Glycerophosphoglycerol), EC 3.1.4.46
   H2O + Glycerophosphoglycerol <=> Glycerol + Glycerol-3-phosphate  (cytosol)
   Genes: peg_4049 or peg_552 or peg_2456 or peg_3261

26. Phosphatidylglycerol synthase (n-C16:1), EC 2.7.8.5
   Glycerol-3-phosphate + CDP-1,2-dihexadec-9-enoylglycerol <=> CMP + Phosphatidylglycerophosphate dihexadec-9-enoyl  (cytosol)
   Genes: peg_3592

27. Phosphatidylglycerol synthase (n-C16:0), EC 2.7.8.5
   Glycerol-3-phosphate + CDP-1,2-dihexadecanoylglycerol <=> CMP + Phosphatidylglycerophosphate dihexadecanoyl  (cytosol)
   Genes: peg_3592

28. Phosphatidylglycerol synthase (n-C18:1), EC 2.7.8.5
   Glycerol-3-phosphate + CDP-1,2-dioctadec-11-enoylglycerol <=> CMP + Phosphatidylglycerophosphate dioctadec-11-enoyl  (cytosol)
   Genes: peg_3592

29. Phosphatidylglycerol synthase (n-C18:0), EC 2.7.8.5
   CDP-1,2-dioctadecanoylglycerol + Glycerol-3-phosphate <=> Phosphatidylglycerophosphate dioctadecanoyl + CMP  (cytosol)
   Genes: peg_3592

30. Lysophospholipase L2 (2-acylglycerophosphotidate, n-C18:0)
   2-octadecanoyl-sn-glycerol 3-phosphate + H2O <=> Glycerol-3-phosphate + H+ + ocdca_C18H35O2  (cytosol)
   Genes: peg_4631 or peg_1705

31. Lysophospholipase L1 (2-acylglycerophosphotidate, n-C18:0) (periplasm)
   1-octadecanoyl-sn-glycerol 3-phosphate + H2O <=> Glycerol-3-phosphate + H+ + ocdca_C18H35O2  (cytosol)
   Genes: peg_4631 or peg_1705

32. Phosphatidylglycerol synthase (n-C14:0), EC 2.7.8.5
   Glycerol-3-phosphate + CDP-1,2-ditetradecanoylglycerol <=> Phosphatidylglycerophosphate ditetradecanoyl + CMP  (cytosol)
   Genes: peg_3592

33. Phosphatidylglycerol synthase (n-C12:0), EC 2.7.8.5
   CDP-1,2-didodecanoylglycerol + Glycerol-3-phosphate <=> Phosphatidylglycerophosphate didodecanoyl + CMP  (cytosol)
   Genes: peg_3592

34. Phosphatidylglycerol synthase (n-C14:1), EC 2.7.8.5
   Glycerol-3-phosphate + CDP-1,2-ditetradec-7-enoylglycerol <=> Phosphatidylglycerophosphate ditetradec-7-enoyl + CMP  (cytosol)
   Genes: peg_3592

35. Lysophospholipase L1 (2-acylglycerophosphotidate, n-C14:0) (periplasm), EC 3.1.1.5
   1-tetradecanoyl-sn-glycerol 3-phosphate + H2O <=> Glycerol-3-phosphate + H+ + Myristic acid  (cytosol)
   Genes: peg_4631 or peg_1705

36. Lysophospholipase L1 (2-acylglycerophosphotidate, n-C12:0) (periplasm), EC 3.1.1.5
   1-dodecanoyl-sn-glycerol 3-phosphate + H2O <=> Glycerol-3-phosphate + H+ + ddca  (cytosol)
   Genes: peg_4631 or peg_1705

37. Lysophospholipase L1 (2-acylglycerophosphotidate, n-C16:0) (periplasm), EC 3.1.1.5
   1-hexadecanoyl-sn-glycerol 3-phosphate + H2O <=> Glycerol-3-phosphate + H+ + Palmitate  (cytosol)
   Genes: peg_4631 or peg_1705

38. glycerol-3-phosphate dehydrogenase (menaquinone-8), EC 1.1.99.5
   Glycerol-3-phosphate + Menaquinone 8 => Menaquinol 8 + Glycerone-phosphate  (cytosol)
   Genes: peg_956

39. Glycerone phosphate phosphohydrolase (alkaline optimum), EC 3.1.3.1, 3.1.3.2
   H2O + Glycerone-phosphate => H+ + Glycerone + Phosphate  (cytosol)
   Genes: peg_4224 or peg_2761

40. fumarate reductase, EC 1.3.99.1
   Fumarate + Menaquinol 8 <=> Menaquinone 8 + Succinate  (cytosol)
   Genes: peg_4389 and peg_4387 and peg_4388

41. O-Succinyl-L-homoserine succinate-lyase (adding cysteine), EC 2.5.1.48
   H+ + Cystathionine + Succinate <=> O-Succinyl-L-homoserine + L-Cysteine  (cytosol)
   Genes: peg_4133

42. thiazole phosphate synthesis
   L-Tyrosine + 1-deoxy-D-xylulose5-phosphate + ATP + L-Cysteine => 4-Methyl-5--2-phosphoethyl-thiazole + CO2 + AMP + H2O + 4-Hydroxy-benzylalcohol + PPi + L-Alanine  (cytosol)
   Genes: peg_684 and peg_685 and peg_686 and peg_4825

43. Protein synthesis (B. subtilis)
   0.3653 L-Arginine + 0.5807 L-Valine + 0.2097 L-Tyrosine + 0.7723 Glycine + 0.1028 L-Tryptophan + 0.3329 L-Phenylalanine + 0.5051 L-Alanine + 0.1073 L-Cysteine + 0.3041 L-Proline + 0.6555 L-Leucine + 0.1546 L-Histidine + 0.4928 L-Glutamine + 0.3526 L-Threonine + 0.5107 L-Isoleucine + 0.6114 L-Lysine + 0.4091 L-Serine + 0.2145 L-Methionine + 0.4928 L-Glutamate + 0.2801 L-Asparagine + 0.2801 L-Aspartate <=> Protein  (cytosol)
   Genes: peg_121 or peg_4433 or peg_122 or peg_4434 or peg_123 or peg_4435 or peg_124 or peg_3666 or peg_4198 or peg_85 or peg_4277 or peg_120 or peg_4278 or peg_83 or peg_125 or peg_368 or peg_3617 or peg_1996 or peg_2006 or peg_132 or peg_297 or peg_3652 or peg_11 or peg_3730 or peg_5159 or peg_134 or peg_4143 or peg_96 or peg_4220 or peg_95 or peg_130 or peg_295 or peg_131 or peg_2002 or peg_296 or peg_5311 or peg_4185 or peg_94 or peg_4263 or peg_3090 or peg_5191 or peg_138 or peg_90 or peg_139 or peg_4613 or peg_4537 or peg_3648 or peg_101 or peg_4534 or peg_102 or peg_4451 or peg_3120 or peg_4331 or peg_107 or peg_108 or peg_109 or peg_2195 or peg_105 or peg_106 or peg_4448 or peg_59 or peg_4449 or peg_3636 or peg_110 or peg_3674 or peg_111 or peg_33 or peg_112 or peg_113 or peg_73 or peg_118 or peg_5295 or peg_119 or peg_5297 or peg_114 or peg_115 or peg_1093 or peg_116 or peg_117 or peg_5292 or peg_4918 or peg_3628 or peg_4316 or peg_4318 or peg_3702

44. aminopeptidase
   ala-L-glu-L + H2O <=> L-Alanine + L-Glutamate  (cytosol)
   Genes: peg_4078 or peg_2300 or peg_5184 or peg_1467 or peg_4769 or peg_128

45. 4-Hydroxy-L-glutamate:2-oxoglutarate aminotransferase, EC 2.6.1.23
   2-Oxoglutarate + 4-Hydroxy-L-glutamate <=> 4-Hydroxy-2-oxoglutarate + L-Glutamate  (cytosol)
   Genes: peg_3561 or peg_2515 or peg_1446 or peg_2820 or peg_4747

46. 10-Formyltetrahydrofolate:L-glutamate ligase (ADP-forming), EC 6.3.2.12, 6.3.2.17
   ATP + 10-Formyltetrahydrofolate + L-Glutamate => H+ + Phosphate + ADP + 10-Formyl-THF-L-glutamate  (cytosol)
   Genes: peg_4330

47. aminopeptidase
   gly-glu-L + H2O <=> Glycine + L-Glutamate  (cytosol)
   Genes: peg_4078 or peg_2300 or peg_5184 or peg_1467 or peg_4769 or peg_128

48. aminopeptidase, EC 3.4.13.18
   L-alanylglycine + H2O <=> Glycine + L-Alanine  (cytosol)
   Genes: peg_4078 or peg_2300 or peg_5184 or peg_1467 or peg_4769 or peg_128

49. aminopeptidase
   H2O + gly-asn-L <=> Glycine + L-Asparagine  (cytosol)
   Genes: peg_4078 or peg_2300 or peg_5184 or peg_1467 or peg_4769 or peg_128

50. aminopeptidase, EC 3.4.13.18
   Gly-Gln + H2O <=> Glycine + L-Glutamine  (cytosol)
   Genes: peg_4078 or peg_2300 or peg_5184 or peg_1467 or peg_4769 or peg_128

51. Gly-Leu aminopeptidase, EC 3.4.11.2
   H2O + Gly-Leu <=> Glycine + L-Leucine  (cytosol)
   Genes: peg_4078 or peg_2300 or peg_5184 or peg_1467 or peg_4769 or peg_128

52. Gly-Phe aminopeptidase, EC 3.4.11.2
   Gly-Phe + H2O <=> Glycine + L-Phenylalanine  (cytosol)
   Genes: peg_4078 or peg_2300 or peg_5184 or peg_1467 or peg_4769 or peg_128

53. Gly-Try aminopeptidase, EC 3.4.11.2
   Gly-Tyr + H2O <=> Glycine + L-Tyrosine  (cytosol)
   Genes: peg_4078 or peg_2300 or peg_5184 or peg_1467 or peg_4769 or peg_128

54. Gly-Cys aminopeptidase, EC 3.4.11.2
   Gly-Cys + H2O <=> Glycine + L-Cysteine  (cytosol)
   Genes: peg_4078 or peg_2300 or peg_5184 or peg_1467 or peg_4769 or peg_128

55. aminopeptidase, EC 3.4.13.18
   H2O + gly-asp-L <=> Glycine + L-Aspartate  (cytosol)
   Genes: peg_4078 or peg_2300 or peg_5184 or peg_1467 or peg_4769 or peg_128

56. aminopeptidase, EC 3.4.13.18
   Gly-Met + H2O <=> Glycine + L-Methionine  (cytosol)
   Genes: peg_4078 or peg_2300 or peg_5184 or peg_1467 or peg_4769 or peg_128

57. aldehyde dehydrogenase (aminoacetaldehyde, NAD)
   Aminoacetaldehyde + H2O + NAD <=> 2 H+ + Glycine + NADH  (cytosol)
   Genes: peg_1192 or peg_3307

58. aminopeptidase
   H+ + H2O + met-L-ala-L <=> L-Methionine + L-Alanine  (cytosol)
   Genes: peg_4078 or peg_2300 or peg_5184 or peg_1467 or peg_4769 or peg_128

59. aminopeptidase, EC 3.4.13.18
   Ala-His + H2O <=> L-Histidine + L-Alanine  (cytosol)
   Genes: peg_4078 or peg_2300 or peg_5184 or peg_1467 or peg_4769 or peg_128

60. aminopeptidase, EC 3.4.13.18
   H2O + Ala-Leu <=> L-Leucine + L-Alanine  (cytosol)
   Genes: peg_4078 or peg_2300 or peg_5184 or peg_1467 or peg_4769 or peg_128

61. aminopeptidase
   ala-L-Thr-L + H2O <=> L-Threonine + L-Alanine  (cytosol)
   Genes: peg_4078 or peg_2300 or peg_5184 or peg_1467 or peg_4769 or peg_128

62. N-Acetylmuramoyl-Ala amidohydrolase, EC 3.5.1.28
   H2O + N-Acetylmuramoyl-Ala <=> N-Acetyl-D-muramoate + L-Alanine  (cytosol)
   Genes: peg_3389 or peg_813 or peg_814 or peg_5647

63. aminopeptidase, EC 3.4.13.18
   H2O + Ala-Gln <=> L-Glutamine + L-Alanine  (cytosol)
   Genes: peg_4078 or peg_2300 or peg_5184 or peg_1467 or peg_4769 or peg_128

64. aminopeptidase, EC 3.4.13.18
   ala-L-asp-L + H2O <=> L-Alanine + L-Aspartate  (cytosol)
   Genes: peg_4078 or peg_2300 or peg_5184 or peg_1467 or peg_4769 or peg_128

65. cysteine synthase (Thiosulfate), EC 2.5.1.47, 2.5.1.49
   trdrd + H2S2O3 + O-Acetyl-L-serine <=> Sulfite + trdox + Acetate + L-Cysteine  (cytosol)
   Genes: peg_64 or peg_1678

66. Hydrogen-sulfide:ferredoxin oxidoreductase, EC 1.8.7.1
   3 Oxidizedferredoxin + H2S + 3 H2O <=> Sulfite + 3 Reducedferredoxin + 7 H+  (cytosol)
   Genes: peg_1327

67. 2-oxoglutarate synthase (rev), EC 1.2.7.3
   Succinyl-CoA + Reducedferredoxin + H+ + CO2 <=> Oxidizedferredoxin + 2-Oxoglutarate + CoA  (cytosol)
   Genes: peg_3584 and peg_3585

68. fumarate reductase, EC 1.3.99.1
   Fumarate + 2-Demethylmenaquinol 8 <=> Succinate + 2-Demethylmenaquinone 8  (cytosol)
   Genes: peg_4389 and peg_4387 and peg_4388

69. Glycolate oxidase
   Glycolate + 2-Demethylmenaquinone 8 => 2-Demethylmenaquinol 8 + Glyoxalate  (cytosol)
   Genes: peg_1203

70. NADH dehydrogenase (demethylmenaquinone-8 & 0 protons), EC 1.6.5.2, 1.6.5.3
   H+ + NADH + 2-Demethylmenaquinone 8 => 2-Demethylmenaquinol 8 + NAD  (cytosol)
   Genes: peg_1163 or peg_4773 or peg_4784 or peg_2921 or peg_4917

71. S-adenosylmethione:2-demethylmenaquinone methyltransferase
   S-Adenosyl-L-methionine + 2-Demethylmenaquinone 8 => H+ + S-Adenosyl-homocysteine + Menaquinone 8  (cytosol)
   Genes: peg_1345 or peg_2658 or peg_1413

72. Methyltransferase, EC 2.1.1.-
   H+ + S-Adenosyl-homocysteine + 5-Methyltetrahydropteroyltri-L-glutamate <=> S-Adenosyl-L-methionine + Tetrahydropteroyltri-L-glutamate  (cytosol)
   Genes: peg_3881

73. Biotin synthase, EC 2.8.1.6
   S-Adenosyl-L-methionine + Dethiobiotin + S => H+ + 5'-Deoxyadenosine + L-Methionine + BIOT  (cytosol)
   Genes: peg_3997

74. Glycolate oxidase
   Glycolate + Menaquinone 8 => Menaquinol 8 + Glyoxalate  (cytosol)
   Genes: peg_1203

75. NADH dehydrogenase (menaquinone-8 & 0 protons), EC 1.6.5.3
   H+ + NADH + Menaquinone 8 => Menaquinol 8 + NAD  (cytosol)
   Genes: peg_1163 or peg_4773 or peg_4784 or peg_2921 or peg_4917

76. Malate dehydrogenase (menaquinone 8 as acceptor), EC 1.1.99.16
   Menaquinone 8 + L-Malate => Menaquinol 8 + Oxaloacetate  (cytosol)
   Genes: peg_2736

77. dihydroorotic acid (menaquinone-8), EC 1.3.3.1
   S-Dihydroorotate + Menaquinone 8 => Orotate + Menaquinol 8  (cytosol)
   Genes: peg_3692 and peg_3693

78. Lysophospholipase L1 (2-acylglycerophosphotidate, n-C14:1) (periplasm), EC 3.1.1.5
   H2O + 1-tetradec-7-enoyl-sn-glycerol 3-phosphate <=> Glycerol-3-phosphate + H+ + tetradecenoate  (cytosol)
   Genes: peg_4631 or peg_1705

79. glycerol-3-phosphate acyltransferase (C18:0), EC 2.3.1.15
   Glycerol-3-phosphate + Octadecanoyl-ACP => 1-octadecanoyl-sn-glycerol 3-phosphate + ACP  (cytosol)
   Genes: peg_3356 or peg_3088 or peg_3661

80. 2-methylbutanoyl-CoA:[acyl-carrier-protein] transferase, EC 2.3.1.0
   2-Methylbutyryl-CoA + ACP <=> 2-methylbutyryl-ACP + CoA  (cytosol)
   Genes: peg_3660

81. 4-methyl-3-oxo-hexanoyl-ACP:malonyl-[acyl-carrier-protein] C-acyltransferase (decarboxylating), EC 2.3.1.0
   H+ + 2-methylbutyryl-ACP + Malonyl-acyl-carrierprotein- => CO2 + 4-methyl-3-oxo-hexanoyl-ACP + ACP  (cytosol)
   Genes: peg_1089 and peg_1090

82. 3-methylbutanoyl-CoA:[acyl-carrier-protein] transferase, EC 2.3.1.0
   Isovaleryl-CoA + ACP <=> isovaleryl-ACP + CoA  (cytosol)
   Genes: peg_3660

83. 3-methylbutanoyl-ACP:malonyl-[acyl-carrier-protein] C-acyltransferase (decarboxylating), EC 2.3.1.0
   H+ + Malonyl-acyl-carrierprotein- + isovaleryl-ACP => 5-methyl-3-oxo-hexanoyl-ACP + CO2 + ACP  (cytosol)
   Genes: peg_1089 and peg_1090

84. 14-methyl-hexa-decanoyl-ACP:[acyl-carrier-protein] transferase, EC 2.3.1.0
   14-methyl-hexa-decanoyl-ACP + CoA <=> fa12coa + ACP  (cytosol)
   Genes: peg_3660

85. anteisoheptadecanoyl-1-acylglycerol-3-phosphate O-acyltransferase, EC 2.3.1.51
   fa12coa + 1-anteisoheptadecanoyl-sn-glycerol 3-phosphate => 1,2-dianteisoheptadecanoyl-sn-glycerol 3-phosphate + CoA  (cytosol)
   Genes: peg_201 or peg_2059

86. anteisoheptadecanoyl-phosphatidate cytidylyltransferase, EC 2.7.7.41
   CTP + 1,2-dianteisoheptadecanoyl-sn-glycerol 3-phosphate <=> PPi + CDP-1,2-dianteisoheptadecanoylglycerol  (cytosol)
   Genes: peg_3631

87. anteisoheptadecanoyl-CDPdiacylglycerol-serine O-phosphatidyltransferase, EC 2.7.8.8
   L-Serine + CDP-1,2-dianteisoheptadecanoylglycerol => H+ + CMP + Dianteisoheptadecanoylphosphatidylserine  (cytosol)
   Genes: peg_892 or peg_1319

88. anteisoheptadecanoyl-phosphatidylserine decarboxylase, EC 4.1.1.65
   2 H+ + Dianteisoheptadecanoylphosphatidylserine <=> CO2 + Dianteisoheptadecanoylphosphatidylethanolamine  (cytosol)
   Genes: peg_4215

89. anteisoheptadecanoyl-CDPdiacylglycerol:sn-glycerol-3-phosphate 3-phosphatidyltransferase, EC 2.7.8.5
   Glycerol-3-phosphate + CDP-1,2-dianteisoheptadecanoylglycerol <=> CMP + Dianteisoheptadecanoylphosphatidylglycerophosphate  (cytosol)
   Genes: peg_3592

90. anteisoheptadecanoyl-Phosphatidylglycerophosphate phosphohydrolase, EC 3.1.3.27
   Dianteisoheptadecanoylphosphatidylglycerophosphate + H2O => H+ + Phosphate + Dianteisoheptadecanoylphosphatidylglycerol  (cytosol)
   Genes: INITIAL

91. anteisoheptadecanoyl-cardiolipin synthase
   2 Dianteisoheptadecanoylphosphatidylglycerol <=> Glycerol + Anteisoheptadecanoylcardiolipin (B. subtilis)  (cytosol)
   Genes: peg_584 or peg_1884 or peg_1107 or peg_5175 or peg_1649

92. anteisopentadecanoyl-cardiolipin synthase
   2 Dianteisopentadecanoylphosphatidylglycerol <=> Glycerol + Anteisopentadecanoylcardiolipin (B. subtilis)  (cytosol)
   Genes: peg_584 or peg_1884 or peg_1107 or peg_5175 or peg_1649

93. isopentadecanoyl-cardiolipin synthase
   2 Diisopentadecanoylphosphatidylglycerol <=> Glycerol + Isopentadecanoylcardiolipin (B. subtilis)  (cytosol)
   Genes: peg_584 or peg_1884 or peg_1107 or peg_5175 or peg_1649

94. stearoyl-cardiolipin synthase
   2 Phosphatidylglycerol dioctadecanoyl <=> Glycerol + Stearoylcardiolipin (B. subtilis)  (cytosol)
   Genes: peg_584 or peg_1884 or peg_1107 or peg_5175 or peg_1649

95. myristoyl-cardiolipin synthase
   2 Phosphatidylglycerol ditetradecanoyl <=> Glycerol + Myristoylcardiolipin (B. subtilis)  (cytosol)
   Genes: peg_584 or peg_1884 or peg_1107 or peg_5175 or peg_1649

96. palmitoyl-cardiolipin synthase
   2 Phosphatidylglycerol dihexadecanoyl <=> Glycerol + Palmitoylcardiolipin (B. subtilis)  (cytosol)
   Genes: peg_584 or peg_1884 or peg_1107 or peg_5175 or peg_1649

97. isotetradecanoyl-cardiolipin synthase
   2 Diisotetradecanoylphosphatidylglycerol <=> Glycerol + Isotetradecanoylcardiolipin (B. subtilis)  (cytosol)
   Genes: peg_584 or peg_1884 or peg_1107 or peg_5175 or peg_1649

98. isoheptadecanoyl-cardiolipin synthase
   2 Diisoheptadecanoylphosphatidylglycerol <=> Glycerol + Isoheptadecanoylcardiolipin (B. subtilis)  (cytosol)
   Genes: peg_584 or peg_1884 or peg_1107 or peg_5175 or peg_1649

99. anteisoheptadecanoyl-Diacylglycerol kinase, EC 2.7.1.107
   1,2-Dianteisoheptadecanoyl-sn-glycerol + ATP <=> ADP + 1,2-dianteisoheptadecanoyl-sn-glycerol 3-phosphate  (cytosol)
   Genes: peg_4177

100. anteisoheptadecanoyl-glycerol-3-phosphate O-acyltransferase, EC 2.3.1.15
   fa12coa + Glycerol-3-phosphate => 1-anteisoheptadecanoyl-sn-glycerol 3-phosphate + CoA  (cytosol)
   Genes: peg_3356 or peg_3088 or peg_3661

101. 13-methyl-tetra-decanoyl-ACP:[acyl-carrier-protein] transferase, EC 2.3.1.0
   13-methyl-tetra-decanoyl-ACP + CoA <=> fa3coa + ACP  (cytosol)
   Genes: peg_3660

102. isopentadecanoyl-1-acylglycerol-3-phosphate O-acyltransferase, EC 2.3.1.51
   fa3coa + 1-isopentadecanoyl-sn-glycerol 3-phosphate => 1,2-diisopentadecanoyl-sn-glycerol 3-phosphate + CoA  (cytosol)
   Genes: peg_201 or peg_2059

103. isopentadecanoyl-phosphatidate cytidylyltransferase, EC 2.7.7.41
   CTP + 1,2-diisopentadecanoyl-sn-glycerol 3-phosphate <=> CDP-1,2-diisopentadecanoylglycerol + PPi  (cytosol)
   Genes: peg_3631

104. isopentadecanoyl-CDPdiacylglycerol-serine O-phosphatidyltransferase, EC 2.7.8.8
   CDP-1,2-diisopentadecanoylglycerol + L-Serine => H+ + CMP + Diisopentadecanoylphosphatidylserine  (cytosol)
   Genes: peg_892 or peg_1319

105. isopentadecanoyl-phosphatidylserine decarboxylase, EC 4.1.1.65
   2 H+ + Diisopentadecanoylphosphatidylserine <=> CO2 + Diisopentadecanoylphosphatidylethanolamine  (cytosol)
   Genes: peg_4215

106. isopentadecanoyl-CDPdiacylglycerol:sn-glycerol-3-phosphate 3-phosphatidyltransferase, EC 2.7.8.5
   Glycerol-3-phosphate + CDP-1,2-diisopentadecanoylglycerol <=> CMP + Diisopentadecanoylphosphatidylglycerophosphate  (cytosol)
   Genes: peg_3592

107. isopentadecanoyl-Diacylglycerol kinase, EC 2.7.1.107
   ATP + 1,2-Diisopentadecanoyl-sn-glycerol <=> 1,2-diisopentadecanoyl-sn-glycerol 3-phosphate + ADP  (cytosol)
   Genes: peg_4177

108. isopentadecanoyl-glycerol-3-phosphate O-acyltransferase, EC 2.3.1.15
   Glycerol-3-phosphate + fa3coa => 1-isopentadecanoyl-sn-glycerol 3-phosphate + CoA  (cytosol)
   Genes: peg_3356 or peg_3088 or peg_3661

109. 15-methyl-hexa-decanoyl-ACP:[acyl-carrier-protein] transferase, EC 2.3.1.0
   15-methyl-hexa-decanoyl-ACP + CoA <=> ACP + fa11coa  (cytosol)
   Genes: peg_3660

110. isoheptadecanoyl-1-acylglycerol-3-phosphate O-acyltransferase, EC 2.3.1.51
   1-isoheptadecanoyl-sn-glycerol 3-phosphate + fa11coa => CoA + 1,2-diisoheptadecanoyl-sn-glycerol 3-phosphate  (cytosol)
   Genes: peg_201 or peg_2059

111. isoheptadecanoyl-phosphatidate cytidylyltransferase, EC 2.7.7.41
   CTP + 1,2-diisoheptadecanoyl-sn-glycerol 3-phosphate <=> CDP-1,2-diisoheptadecanoylglycerol + PPi  (cytosol)
   Genes: peg_3631

112. isoheptadecanoyl-CDPdiacylglycerol-serine O-phosphatidyltransferase, EC 2.7.8.8
   CDP-1,2-diisoheptadecanoylglycerol + L-Serine => H+ + CMP + Diisoheptadecanoylphosphatidylserine  (cytosol)
   Genes: peg_892 or peg_1319

113. isoheptadecanoyl-phosphatidylserine decarboxylase, EC 4.1.1.65
   2 H+ + Diisoheptadecanoylphosphatidylserine <=> CO2 + Diisoheptadecanoylphosphatidylethanolamine  (cytosol)
   Genes: peg_4215

114. isoheptadecanoyl-CDPdiacylglycerol:sn-glycerol-3-phosphate 3-phosphatidyltransferase, EC 2.7.8.5
   Glycerol-3-phosphate + CDP-1,2-diisoheptadecanoylglycerol <=> Diisoheptadecanoylphosphatidylglycerophosphate + CMP  (cytosol)
   Genes: peg_3592

115. isoheptadecanoyl-Phosphatidylglycerophosphate phosphohydrolase, EC 3.1.3.27
   Diisoheptadecanoylphosphatidylglycerophosphate + H2O => H+ + Phosphate + Diisoheptadecanoylphosphatidylglycerol  (cytosol)
   Genes: INITIAL

116. isoheptadecanoyl-Diacylglycerol kinase, EC 2.7.1.107
   1,2-Diisoheptadecanoyl-sn-glycerol + ATP <=> ADP + 1,2-diisoheptadecanoyl-sn-glycerol 3-phosphate  (cytosol)
   Genes: peg_4177

117. isoheptadecanoyl-glycerol-3-phosphate O-acyltransferase, EC 2.3.1.15
   Glycerol-3-phosphate + fa11coa => 1-isoheptadecanoyl-sn-glycerol 3-phosphate + CoA  (cytosol)
   Genes: peg_3356 or peg_3088 or peg_3661

118. 12-methyl-tridecanoyl-ACP:[acyl-carrier-protein] transferase, EC 2.3.1.0
   12-methyl-tridecanoyl-ACP + CoA <=> fa1coa + ACP  (cytosol)
   Genes: peg_3660

119. isotetradecanoyl-1-acylglycerol-3-phosphate O-acyltransferase, EC 2.3.1.51
   fa1coa + 1-isotetradecanoyl-sn-glycerol 3-phosphate => 1,2-diisotetradecanoyl-sn-glycerol 3-phosphate + CoA  (cytosol)
   Genes: peg_201 or peg_2059

120. isotetradecanoyl-phosphatidate cytidylyltransferase, EC 2.7.7.41
   CTP + 1,2-diisotetradecanoyl-sn-glycerol 3-phosphate <=> CDP-1,2-diisotetradecanoylglycerol + PPi  (cytosol)
   Genes: peg_3631

121. isotetradecanoyl-CDPdiacylglycerol-serine O-phosphatidyltransferase, EC 2.7.8.8
   CDP-1,2-diisotetradecanoylglycerol + L-Serine => H+ + Diisotetradecanoylphosphatidylserine + CMP  (cytosol)
   Genes: peg_892 or peg_1319

122. isotetradecanoyl-phosphatidylserine decarboxylase, EC 4.1.1.65
   2 H+ + Diisotetradecanoylphosphatidylserine <=> CO2 + Diisotetradecanoylphosphatidylethanolamine  (cytosol)
   Genes: peg_4215

123. isotetradecanoyl-CDPdiacylglycerol:sn-glycerol-3-phosphate 3-phosphatidyltransferase, EC 2.7.8.5
   Glycerol-3-phosphate + CDP-1,2-diisotetradecanoylglycerol <=> CMP + Diisotetradecanoylphosphatidylglycerophosphate  (cytosol)
   Genes: peg_3592

124. isotetradecanoyl-Diacylglycerol kinase, EC 2.7.1.107
   1,2-Diisotetradecanoyl-sn-glycerol + ATP <=> 1,2-diisotetradecanoyl-sn-glycerol 3-phosphate + ADP  (cytosol)
   Genes: peg_4177

125. isotetradecanoyl-glycerol-3-phosphate O-acyltransferase, EC 2.3.1.15
   Glycerol-3-phosphate + fa1coa => 1-isotetradecanoyl-sn-glycerol 3-phosphate + CoA  (cytosol)
   Genes: peg_3356 or peg_3088 or peg_3661

126. 12-methyl-tetra-decanoyl-ACP:[acyl-carrier-protein] transferase, EC 2.3.1.0
   12-methyl-tetra-decanoyl-ACP + CoA <=> ACP + fa4coa  (cytosol)
   Genes: peg_3660

127. anteisopentadecanoyl-1-acylglycerol-3-phosphate O-acyltransferase, EC 2.3.1.51
   1-anteisopentadecanoyl-sn-glycerol 3-phosphate + fa4coa => 1,2-dianteisopentadecanoyl-sn-glycerol 3-phosphate + CoA  (cytosol)
   Genes: peg_201 or peg_2059

128. anteisopentadecanoyl-phosphatidate cytidylyltransferase, EC 2.7.7.41
   CTP + 1,2-dianteisopentadecanoyl-sn-glycerol 3-phosphate <=> CDP-1,2-dianteisopentadecanoylglycerol + PPi  (cytosol)
   Genes: peg_3631

129. anteisopentadecanoyl-CDPdiacylglycerol-serine O-phosphatidyltransferase, EC 2.7.8.8
   CDP-1,2-dianteisopentadecanoylglycerol + L-Serine => H+ + CMP + Dianteisopentadecanoylphosphatidylserine  (cytosol)
   Genes: peg_892 or peg_1319

130. anteisopentadecanoyl-phosphatidylserine decarboxylase, EC 4.1.1.65
   2 H+ + Dianteisopentadecanoylphosphatidylserine <=> Dianteisopentadecanoylphosphatidylethanolamine + CO2  (cytosol)
   Genes: peg_4215

131. anteisopentadecanoyl-CDPdiacylglycerol:sn-glycerol-3-phosphate 3-phosphatidyltransferase, EC 2.7.8.5
   Glycerol-3-phosphate + CDP-1,2-dianteisopentadecanoylglycerol <=> CMP + Dianteisopentadecanoylphosphatidylglycerophosphate  (cytosol)
   Genes: peg_3592

132. anteisopentadecanoyl-Diacylglycerol kinase, EC 2.7.1.107
   1,2-Dianteisopentadecanoyl-sn-glycerol + ATP <=> 1,2-dianteisopentadecanoyl-sn-glycerol 3-phosphate + ADP  (cytosol)
   Genes: peg_4177

133. anteisopentadecanoyl-glycerol-3-phosphate O-acyltransferase, EC 2.3.1.15
   Glycerol-3-phosphate + fa4coa => 1-anteisopentadecanoyl-sn-glycerol 3-phosphate + CoA  (cytosol)
   Genes: peg_3356 or peg_3088 or peg_3661

134. 14-methyl-pentadecanoyl-ACP:[acyl-carrier-protein] transferase, EC 2.3.1.0
   CoA + 14-methyl-pentadecanoyl-ACP <=> fa6coa + ACP  (cytosol)
   Genes: peg_3660

135. isohexadecanoyl-glycerol-3-phosphate O-acyltransferase, EC 2.3.1.15
   Glycerol-3-phosphate + fa6coa => 1-isohexadecanoyl-sn-glycerol 3-phosphate + CoA  (cytosol)
   Genes: peg_3356 or peg_3088 or peg_3661

136. isohexadecanoyl-1-acylglycerol-3-phosphate O-acyltransferase, EC 2.3.1.51
   1-isohexadecanoyl-sn-glycerol 3-phosphate + fa6coa => CoA + 1,2-diisohexadecanoyl-sn-glycerol 3-phosphate  (cytosol)
   Genes: peg_201 or peg_2059

137. isohexadecanoyl-phosphatidate cytidylyltransferase, EC 2.7.7.41
   CTP + 1,2-diisohexadecanoyl-sn-glycerol 3-phosphate <=> CDP-1,2-diisohexadecanoylglycerol + PPi  (cytosol)
   Genes: peg_3631